Pathway: Carbon fixation in photosynthetic organisms - Lactobacillus delbrueckii subsp. bulgaricus 2038
KEGG pathway ldl00710
Organism: Lactobacillus delbrueckii subsp. bulgaricus 2038 (Prokaryotes > Bacteria > Bacilli > Lactobacillus)
Genes are placed on KEGG's reference pathway by orthology. The organism may not use every step.
Class: Metabolism > Energy metabolism

Reductive pentose phosphate cycle (Calvin cycle) (module M00165, partly present):
(1) CO2 + D-Ribulose 1,5-bisphosphate => 3-Phospho-D-glycerate. Reaction R00024. No gene is listed for this step.
(2) 3-Phospho-D-glycerate => 3-Phospho-D-glyceroyl phosphate. ATP + 3-Phospho-D-glycerate <=> ADP + 3-Phospho-D-glyceroyl phosphate (R01512, EC 2.7.2.3). Catalysed by phosphoglycerate kinase: LBU_0533.
(3) 3-Phospho-D-glyceroyl phosphate => D-Glyceraldehyde 3-phosphate. D-Glyceraldehyde 3-phosphate + Orthophosphate + NAD+ <=> 3-Phospho-D-glyceroyl phosphate + NADH + H+ (R01061, EC 1.2.1.12). Catalysed by glyceraldehyde 3-phosphate dehydrogenase (phosphorylating): LBU_0532.
(4) D-Glyceraldehyde 3-phosphate <=> Glycerone phosphate (R01015, EC 5.3.1.1). Catalysed by triosephosphate isomerase (TIM): LBU_0534.
(5) D-Glyceraldehyde 3-phosphate + Glycerone phosphate => D-Fructose 1,6-bisphosphate. D-Fructose 1,6-bisphosphate <=> Glycerone phosphate + D-Glyceraldehyde 3-phosphate (R01068, EC 4.1.2.13). Catalysed by fructose-bisphosphate aldolase, class II: LBU_1325.
(6) D-Fructose 1,6-bisphosphate => D-Fructose 6-phosphate. Reaction R00762. No gene is listed for this step.
(7) D-Fructose 6-phosphate + D-Glyceraldehyde 3-phosphate => D-Erythrose 4-phosphate + D-Xylulose 5-phosphate. Reaction R01067. No gene is listed for this step.
(8) D-Erythrose 4-phosphate + Glycerone phosphate => Sedoheptulose 1,7-bisphosphate. Sedoheptulose 1,7-bisphosphate <=> Glycerone phosphate + D-Erythrose 4-phosphate (R01829, EC 4.1.2.13). Catalysed by fructose-bisphosphate aldolase, class II: LBU_1325.
(9) From the product of step 7: D-Erythrose 4-phosphate + D-Fructose 6-phosphate => Sedoheptulose 7-phosphate + D-Glyceraldehyde 3-phosphate. Reaction R08575. No gene is listed for this step.
(10) From the product of step 8: Sedoheptulose 1,7-bisphosphate => Sedoheptulose 7-phosphate. Reaction R01845. No gene is listed for this step.
(11) Sedoheptulose 7-phosphate + D-Glyceraldehyde 3-phosphate => D-Ribose 5-phosphate + D-Xylulose 5-phosphate. Reaction R01641. No gene is listed for this step.
(12) D-Ribose 5-phosphate <=> D-Ribulose 5-phosphate (R01056, EC 5.3.1.6). Catalysed by ribose 5-phosphate isomerase A: LBU_0441.
(13) From the product of step 11: D-Xylulose 5-phosphate => D-Ribulose 5-phosphate. D-Ribulose 5-phosphate <=> D-Xylulose 5-phosphate (R01529, EC 5.1.3.1). Catalysed by ribulose-phosphate 3-epimerase: LBU_0440.
(14) D-Ribulose 5-phosphate => D-Ribulose 1,5-bisphosphate. Reaction R01523. No gene is listed for this step.

C4-dicarboxylic acid cycle, phosphoenolpyruvate carboxykinase type (module M00170, partly present):
(1) Phosphoenolpyruvate => Oxaloacetate. Orthophosphate + Oxaloacetate <=> H2O + Phosphoenolpyruvate + CO2 (R00345, EC 4.1.1.31). Catalysed by phosphoenolpyruvate carboxylase: LBU_0412.
(2) Oxaloacetate <=> L-Aspartate. Reaction R00355. No gene is listed for this step.
(3) L-Aspartate <=> Oxaloacetate. Reaction R00355. No gene is listed for this step.
(4) Oxaloacetate => Phosphoenolpyruvate. ATP + Oxaloacetate <=> ADP + Phosphoenolpyruvate + CO2 (R00341, EC 4.1.1.49). Catalysed by phosphoenolpyruvate carboxykinase (ATP): LBU_0686.
